Alternate Carbon Metabolism in Pseudomonas ogarae
Subsystem of KBase model GCF_000237065.1, a genome-scale metabolic model of Pseudomonas ogarae. It holds 5 reactions and 5 genes.
The model file names no subsystems; reactions are grouped by the subsystem or pathway that their identifiers have in BiGG, VMH, KEGG or MetaCyc, so a group may be only a fragment of its pathway.

1. Lactose galactohydrolase, EC 3.2.1.108, 3.2.1.23
   H2O + LACT <=> D-Glucose + Galactose  (cytosol)
   Genes: PSF113_RS54245

2. Amylomaltase (maltohexaose), EC 2.4.1.25
   Maltose + Maltohexaose <=> D-Glucose + Maltoheptaose  (cytosol)
   Genes: PSF113_RS44485

3. Glycolate oxidase
   Glycolate + Ubiquinone-8 <=> Glyoxalate + Ubiquinol-8  (cytosol)
   Genes: PSF113_RS40375 and PSF113_RS40380 and PSF113_RS40385

4. Glycolate oxidase
   Glycolate + Menaquinone 8 => Glyoxalate + Menaquinol 8  (cytosol)
   Genes: PSF113_RS40375 and PSF113_RS40380 and PSF113_RS40385

5. Glycolate oxidase
   Glycolate + 2-Demethylmenaquinone 8 => Glyoxalate + 2-Demethylmenaquinol 8  (cytosol)
   Genes: PSF113_RS40375 and PSF113_RS40380 and PSF113_RS40385